# De Novo Triacylglycerol Biosynthesis TG(20:0/18:1(9Z)/22:5(4Z,7Z,10Z,13Z,16Z)) (SMP0019106, PW019981)

Organism: Homo sapiens
Category: Metabolite Pathway / Metabolic

## Summary
A triglyceride (TG, triacylglycerol, TAG, or triacylglyceride) is an ester derived from glycerol and three fatty acids. Triglycerides are the main constituents of body fat in humans and other animals, as well as vegetable fat. They are also present in the blood to enable the bidirectional transference of adipose fat and blood glucose from the liver, and are a major component of human skin oils. (Wikipedia) De novo biosynthesis of triglycerides is also known as the phosphatidic acid pathway, and it is mainly associated with the liver and adipose tissue. All membrane-localized enzymes are coloured dark green in the image. First, dihydroxyacetone phosphate (or glycerone phosphate) from glycolysis is used by the cytosolic enzyme glycerol-3-phosphate dehydrogenase [NAD(+)] to synthesize sn-glycerol 3-phosphate. Second, the mitochondrial outer membrane enzyme glycerol-3-phosphate acyltransferase esterifies an acyl-group to the sn-1 position of sn-glycerol 3-phosphate to form 1-acyl-sn-glycerol 3-phosphate (lysophosphatidic acid or LPA). The next three steps are localized to the endoplasmic reticulum membrane. The enzyme 1-acyl-sn-glycerol-3-phosphate acyltransferase converts LPA into phosphatidic acid (1,2-diacyl-sn-glycerol 3-phosphate) by esterifying an acyl-group to the sn-2 position of the glycerol backbone. Next, magnesium-dependent phosphatidate phosphatase catalyzes the conversion of phosphatidic acid into diacylglycerol. Last, the enzyme diacylglycerol O-acyltransferase synthesizes triacylglycerol from diacylglycerol and a fatty acyl-CoA.

## Steps
1. NADH + Dihydroxyacetone phosphate + Hydrogen Ion => NAD + Glycerol 3-phosphate; catalysed by Glycerol-3-phosphate dehydrogenase [NAD(+)], cytoplasmic (GPD1)
2. Eicosanoyl-CoA + Glycerol 3-phosphate => Coenzyme A + LPA(20:0/0:0); catalysed by Glycerol-3-phosphate acyltransferase 1, mitochondrial (GPAM)
3. LPA(20:0/0:0) + Oleoyl-CoA => Coenzyme A + PA(20:0/18:1(9Z)); catalysed by 1-acyl-sn-glycerol-3-phosphate acyltransferase alpha (AGPAT1)
4. Water + PA(20:0/18:1(9Z)) => DG(20:0/18:1(9Z)/0:0) + Phosphate; catalysed by Phosphatidate phosphatase LPIN1 (LPIN1)
5. Osbondoyl-CoA + DG(20:0/18:1(9Z)/0:0) => Coenzyme A + TG(20:0/18:1(9Z)/22:5(4Z,7Z,10Z,13Z,16Z)); catalysed by Diacylglycerol O-acyltransferase 1 (DGAT1)

## Linked pathways
Glycolysis via Dihydroxyacetone phosphate

## Proteins
Glycerol-3-phosphate acyltransferase 1, mitochondrial (GPAM, Q9HCL2); Glycerol-3-phosphate dehydrogenase [NAD(+)], cytoplasmic (GPD1, P21695); 1-acyl-sn-glycerol-3-phosphate acyltransferase alpha (AGPAT1, Q99943); Diacylglycerol O-acyltransferase 1 (DGAT1, O75907); Phosphatidate phosphatase LPIN1 (LPIN1, Q14693)

## Metabolites
Coenzyme A; DG(20:0/18:1(9Z)/0:0); Dihydroxyacetone phosphate; Eicosanoyl-CoA; Glycerol 3-phosphate; Hydrogen Ion; LPA(20:0/0:0); NAD; NADH; Oleoyl-CoA; Osbondoyl-CoA; PA(20:0/18:1(9Z)); Phosphate; TG(20:0/18:1(9Z)/22:5(4Z,7Z,10Z,13Z,16Z)); Water

## References
PMID 18238778, PMID 21873652, PMID 16214399, PMID 8944226, PMID 24549054, PMID 7772607, PMID 14702039, PMID 17974005